One subsystem of SRR9206466.asm1 (Gibbons-Lab/2021_microbiome_course_data), a genome-scale metabolic model of an organism or community that the file does not name: 3 reactions and 1 gene.
The model file names no subsystems; reactions are grouped by the subsystem or pathway that their identifiers have in BiGG, VMH, KEGG or MetaCyc, so a group may be only a fragment of its pathway.

- H2O + Mannotetraose => D-Mannose + Mannotriose (beta-1,4) in the cytosol. Mannase, encoded by k141_843_3.
- H2O + Mannotriose (beta-1,4) => D-Mannose + Mannobiose (beta-1,4) in the cytosol. Mannase, encoded by k141_843_3.
- H2O + Mannobiose (beta-1,4) => 2 D-Mannose in the cytosol. Mannase, encoded by k141_843_3.

Subsystem: Mannan Metabolism